One subsystem of The Consensus Genome-Scale Metabolic Model of Yeast (hongzhonglu/digital_cell_course), a genome-scale metabolic model of Saccharomyces cerevisiae S288C: 13 reactions and 16 genes.

reaction | equation | compartment | EC | gene rule | PMID
acetyl-CoA synthetase | acetate + ATP + CoA => acetyl-CoA + AMP + diphosphate | cytoplasm | 6.2.1.1 | ACS1 or ACS2 | 8910545
acetyl-CoA synthetase nuclear | acetate + ATP + CoA => acetyl-CoA + AMP + diphosphate | nucleus | 6.2.1.1 | ACS2 | 16857587
aldehyde dehydrogenase (acetylaldehyde, NADP) | acetaldehyde + H2O + NADP(+) => acetate + 2 H+ + NADPH | mitochondrion | 1.2.1.5 | ALD5 or ALD4 | 15256563
succinyl-CoA:acetate CoA transferase | acetate + succinyl-CoA <=> acetyl-CoA + succinate | mitochondrion | 3.1.2.1 | ACH1 | 19298859
acetyl-CoA hydrolase | acetyl-CoA + H2O => acetate + CoA + H+ | mitochondrion | 3.1.2.1 | ACH1 | -
homocitrate synthase | 2-oxoglutarate + acetyl-CoA + H2O => CoA + H+ + homocitrate | mitochondrion | 2.3.3.14 | LYS21 or LYS20 | -
L-lactaldehyde:NADP+ 1-oxidoreductase | H+ + methylglyoxal + NADPH => (S)-lactaldehyde + NADP(+) | cytoplasm | 1.1.1.-, 1.1.1.21, 1.1.1.265, 1.1.1.283 | GRE3 or GRE2 | 12722185
lactaldehyde dehydrogenase | (S)-lactaldehyde + H2O + NAD => (S)-lactate + 2 H+ + NADH | cytoplasm | - | GRE2 | 3908097
malic enzyme (NAD) | (S)-malate + NAD => CO2 + NADH + pyruvate | mitochondrion | 1.1.1.38 | MAE1 | 9603875, 15491864, 22851014
(R)-2-hydroxyglutarate:pyruvate oxidoreductase | pyruvate + 2-hydroxyglutarate => (R)-lactate + 2-oxoglutarate | mitochondrion | 1.1.99.40 | DLD2 or DLD3 | -
pyruvate carboxylase | ATP + bicarbonate + pyruvate => ADP + H+ + oxaloacetate + phosphate | cytoplasm | 6.4.1.1 | PYC2 or PYC1 | -
hydroxyacylglutathione hydrolase | (R)-S-lactoylglutathione + H2O => (R)-lactate + glutathione + H+ | cytoplasm | 3.1.2.6 | GLO2 | -
lactoylglutathione lyase | glutathione + methylglyoxal => (R)-S-lactoylglutathione | cytoplasm | 4.4.1.5 | GLO1 | -

Subsystem: Pyruvate metabolism